iBB1018 (extrevaro/e-merlin): Nucleotide Salvage Pathway
Organism: Bacillus subtilis subsp. subtilis str. 168
62 reactions and 36 genes.
The model file names no subsystems; reactions are grouped by the subsystem or pathway that their identifiers have in BiGG, VMH, KEGG or MetaCyc, so a group may be only a fragment of its pathway.

- AMP + ATP ⇌ 2 ADP in the cytosol. ATPAMP phosphotransferase (EC 2.7.4.3), encoded by adk [BSU_01370].
- ATP → cAMP + PPi in the cytosol. ATP pyrophosphate-lyase (cyclizing) (EC 4.6.1.1), encoded by yjbK [BSU_11580].
- ADPribose + H2O → AMP + 2 H + ribose-5-phosphate in the cytosol. ADPribose ribophosphohydrolase (EC 3.6.1.13), encoded by nudF [BSU_23610].
- ATP + CMP ⇌ ADP + CDP in the cytosol. ATPCMP phosphotransferase (EC 2.7.4.14, 2.7.4.25), encoded by cmk [BSU_22890].
- ATP + CDP ⇌ ADP + CTP in the cytosol. ATPnucleoside-diphosphate phosphatransferase (EC 2.7.4.6), encoded by ndk [BSU_22730].
- CDP + Reduced_thioredoxin → dCDP + H2O + Oxidized_thioredoxin in the cytosol. 2'-Deoxycytidine diphosphateoxidized-thioredoxin 2'-oxidoreductase (EC 1.17.4.1), encoded by nrdI [BSU_17370] and nrdE [BSU_17380] and nrdFB [BSU_20040].
- ATP + dCMP ⇌ ADP + dCDP in the cytosol. ATPCMP phosphotransferase (EC 2.7.4.13, 2.7.4.14, 2.7.4.25), encoded by cmk [BSU_22890].
- ATP + dCDP ⇌ ADP + dCTP in the cytosol. ATPnucleoside-diphosphate phosphatransferase (EC 2.7.4.6), encoded by ndk [BSU_22730].
- ATP + dAMP → ADP + dADP in the cytosol. ATPAMP phosphotransferase (EC 2.7.4.11, 2.7.4.13, 2.7.4.3), encoded by adk [BSU_01370].
- ATP + dADP ⇌ ADP + dATP in the cytosol. ATPnucleoside-diphosphate phosphatransferase (EC 2.7.4.6), encoded by ndk [BSU_22730].
- ATP + dGMP ⇌ ADP + dGDP in the cytosol. ATP(d)GMP phosphotransferase (EC 2.7.4.12, 2.7.4.13, 2.7.4.8), encoded by gmk [BSU_15680].
- ATP + dGDP ⇌ ADP + dGTP in the cytosol. ATPnucleoside-diphosphate phosphatransferase (EC 2.7.4.6), encoded by ndk [BSU_22730].
- dGTP + H2O → Deoxyguanosine + Triphosphate in the cytosol. dGTP triphosphohydrolase (EC 3.1.5.1), encoded by ywfO [BSU_37600] or ydhJ [BSU_05780].
- 2-Deoxy-D-ribose 1-phosphate + Guanine ⇌ Deoxyguanosine + Phosphate in the cytosol. Deoxyguanosineorthophosphate ribosyltransferase (EC 2.4.2.1, 2.4.2.4), encoded by pupG [BSU_23490] or deoD [BSU_19630].
- Guanine + H + H2O → NH3 + Xanthine in the cytosol. Guanine deaminase (EC 3.5.4.3), encoded by guaN [BSU_13170].
- Ribose_1-phosphate + Xanthine ⇌ Phosphate + Xanthosine in the cytosol. Xanthosineorthophosphate ribosyltransferase (EC 2.4.2.-, 2.4.2.1), encoded by pupG [BSU_23490] or deoD [BSU_19630].
- H2O + NAD+ + Xanthine ⇌ H + Nicotinamide adenine dinucleotide reduced + Urate in the cytosol. xanthineNAD+ oxidoreductase (EC 1.17.1.4), encoded by pucE [BSU_32470] and pucD [BSU_32480] and pucC [BSU_32490].
- 5 Phospho alpha D ribose 1 diphosphate + Xanthine → PPi + Xanthosine 5 phosphate in the cytosol. XMPpyrophosphate phosphoribosyltransferase (EC 2.4.2.22, 2.4.2.8), encoded by hprT [BSU_00680] or xpt [BSU_22070].
- H2O + Xanthosine 5 phosphate → Phosphate + Xanthosine in the cytosol. Xanthosine 5'-phosphate phosphohydrolase (EC 3.1.3.5), encoded by yfkN [BSU_07840] or pynN [BSU_07330].
- Guanine + 5 Phospho alpha D ribose 1 diphosphate → GMP + PPi in the cytosol. GMPpyrophosphate phosphoribosyltransferase (EC 2.4.2.22, 2.4.2.7, 2.4.2.8), encoded by hprT [BSU_00680].
- ATP + GMP ⇌ ADP + GDP in the cytosol. ATP(d)GMP phosphotransferase (EC 2.7.4.8), encoded by gmk [BSU_15680].
- GMP + H2O → Guanosine + Phosphate in the cytosol. Guanosine 5'-monophosphate phosphohydrolase (EC 3.1.3.5), encoded by yfkN [BSU_07840] or pynN [BSU_07330].
- Guanine + Ribose_1-phosphate ⇌ Guanosine + Phosphate in the cytosol. guanosineorthophosphate ribosyltransferase (EC 2.4.2.1, 2.4.2.15), encoded by pupG [BSU_23490] or deoD [BSU_19630].
- ATP + GDP ⇌ ADP + GTP in the cytosol. ATPnucleoside-diphosphate phosphatransferase (EC 2.7.4.6), encoded by ndk [BSU_22730].
- ATP + UDP ⇌ ADP + UTP in the cytosol. ATPnucleoside-diphosphate phosphatransferase (EC 2.7.4.6), encoded by ndk [BSU_22730].
- ATP + H + Nicotinate_ribonucleotide ⇌ Deamido-NAD + PPi in the cytosol. ATPnicotinamide-nucleotide adenylyltransferase (EC 2.7.7.1, 2.7.7.18), encoded by nadD [BSU_25640].
- dCMP + H2O → Deoxycytidine + Phosphate in the cytosol. 2'-Deoxycytidine 5'-monophosphate phosphohydrolase (EC 3.1.3.5, 3.1.3.89), encoded by yfkN [BSU_07840] or pynN [BSU_07330].
- Deoxycytidine + H + H2O → Deoxyuridine + NH3 in the cytosol. Deoxycytidine deaminase (EC 3.5.4.5), encoded by cdd [BSU_25300].
- ATP + Deoxyuridine → ADP + dUMP + H in the cytosol. ATPdeoxyuridine 5'-phosphotransferase (EC 2.7.1.145, 2.7.1.21), encoded by tdk [BSU_37060].
- dUMP + 5-10-Methylenetetrahydrofolate → Dihydrofolate + dTMP in the cytosol. 5,10-MethylenetetrahydrofolatedUMP C-methyltransferase (EC 2.1.1.45), encoded by thyA [BSU_17680] or thyB [BSU_21820].
- ATP + dTMP ⇌ ADP + dTDP in the cytosol. ATPdTMP phosphotransferase (EC 2.7.4.12, 2.7.4.13, 2.7.4.9), encoded by tmk [BSU_00280].
- ATP + dTDP ⇌ ADP + TTP in the cytosol. ATPnucleoside-diphosphate phosphatransferase (EC 2.7.4.6), encoded by ndk [BSU_22730].
- dTMP + H2O → Phosphate + Thymidine in the cytosol. Thymidylate 5'-phosphohydrolase (EC 3.1.3.35, 3.1.3.5, 3.1.3.89), encoded by yfkN [BSU_07840] or pynN [BSU_07330].
- ATP + Thymidine → ADP + dTMP + H in the cytosol. ATPthymidine 5'-phosphotransferase (EC 2.7.1.145, 2.7.1.21), encoded by tdk [BSU_37060].
- Phosphate + Thymidine ⇌ 2-Deoxy-D-ribose 1-phosphate + Thymine in the cytosol. Thymidineorthophosphate deoxyribosyltransferase (EC 2.4.2.2, 2.4.2.4), encoded by GAPFILLING.
- Deoxyuridine + Phosphate ⇌ 2-Deoxy-D-ribose 1-phosphate + Uracil in the cytosol. deoxyuridineorthophosphate 2-deoxy-D-ribosyltransferase (EC 2.4.2.1, 2.4.2.2, 2.4.2.3), encoded by pupG [BSU_23490] or deoD [BSU_19630].
- Deoxyadenosine + Phosphate ⇌ 2-Deoxy-D-ribose 1-phosphate + Adenine in the cytosol. Deoxyadenosineorthophosphate ribosyltransferase (EC 2.4.2.1), encoded by pupG [BSU_23490] or deoD [BSU_19630].
- Deoxyinosine + Phosphate ⇌ 2-Deoxy-D-ribose 1-phosphate + Hypoxanthine in the cytosol. Deoxyinosineorthophosphate ribosyltransferase (EC 2.4.2.1, 2.4.2.4), encoded by pupG [BSU_23490] or deoD [BSU_19630].
- H2O + Hypoxanthine + NAD+ → H + Nicotinamide adenine dinucleotide reduced + Xanthine in the cytosol. XanthineNAD+ oxidoreductase (EC 1.17.1.4), encoded by pucE [BSU_32470] and pucD [BSU_32480] and pucC [BSU_32490].
- Hypoxanthine + 5 Phospho alpha D ribose 1 diphosphate → IMP + PPi in the cytosol. IMPpyrophosphate phosphoribosyltransferase (EC 2.4.2.8), encoded by hprT [BSU_00680].
- H2O + IMP → Inosine + Phosphate in the cytosol. Inosine 5'-monophosphate phosphohydrolase (EC 3.1.3.5, 3.1.3.99), encoded by yfkN [BSU_07840] or pynN [BSU_07330].
- Inosine + Phosphate ⇌ Hypoxanthine + Ribose_1-phosphate in the cytosol. inosineorthophosphate ribosyltransferase (EC 2.4.2.1, 2.4.2.15), encoded by pupG [BSU_23490] or deoD [BSU_19630].
- Adenosine + Phosphate ⇌ Adenine + Ribose_1-phosphate in the cytosol. Adenosineorthophosphate ribosyltransferase (EC 2.4.2.1), encoded by pupG [BSU_23490] or deoD [BSU_19630].
- Adenine + H + H2O → Hypoxanthine + NH3 in the cytosol. Adenine aminohydrolase (EC 3.5.4.2), encoded by adeC [BSU_14520] or yerA [BSU_06560].
- Adenine + 5 Phospho alpha D ribose 1 diphosphate → AMP + PPi in the cytosol. AMPpyrophosphate phosphoribosyltransferase (EC 2.4.2.7, 2.4.2.8), encoded by apt [BSU_27610].
- ATP + dUMP → ADP + dUDP in the cytosol. ATPdTMP phosphotransferase (EC 2.7.4.13, 2.7.4.4, 2.7.4.9), encoded by tmk [BSU_00280].
- ATP + dUDP ⇌ ADP + dUTP in the cytosol. ATPnucleoside-diphosphate phosphatransferase (EC 2.7.4.6), encoded by ndk [BSU_22730].
- dUTP + H2O → dUMP + H + PPi in the cytosol. dUTP nucleotidohydrolase (EC 3.6.1.-, 3.6.1.23, 3.6.1.9), encoded by dutA [BSU_17660] or dutB [BSU_20020].
- CMP + H2O → Cytidine + Phosphate in the cytosol. Cytidine-5'-monophosphate phosphohydrolase (EC 3.1.3.5, 3.1.3.91), encoded by yfkN [BSU_07840] or pynN [BSU_07330].
- Cytidine + GTP → CMP + GDP + H in the cytosol. GTPcytidine 5'-phosphotransferase (EC 2.7.1.213, 2.7.1.48), encoded by udk [BSU_27330].
- dAMP + H2O → Deoxyadenosine + Phosphate in the cytosol. 2'-Deoxyadenosine 5'-monophosphate phosphohydrolase (EC 3.1.3.5, 3.1.3.89), encoded by yfkN [BSU_07840] or pynN [BSU_07330].
- AMP + H2O → Adenosine + Phosphate in the cytosol. Adenosine 5'-monophosphate phosphohydrolase (EC 3.1.3.5), encoded by yfkN [BSU_07840] or pynN [BSU_07330].
- dGMP + H2O → Deoxyguanosine + Phosphate in the cytosol. 2'-Deoxyguanosine 5'-monophosphate phosphohydrolase (EC 3.1.3.5, 3.1.3.89), encoded by yfkN [BSU_07840] or pynN [BSU_07330].
- H2O + ITP → IDP + Phosphate in the cytosol. ITP diphosphohydrolase (EC 3.6.1, 3.6.1.5), encoded by rdgB [BSU_28360].
- H2O + XTP → Phosphate + XDP in the cytosol. nucleoside-triphosphatase (XTP) (EC 3.6.1), encoded by rdgB [BSU_28360].
- ADP + Reduced_thioredoxin → dADP + H2O + Oxidized_thioredoxin in the cytosol. Ribonucleotide reductase ADP (EC 1.17.4.1), encoded by nrdI [BSU_17370] and nrdE [BSU_17380] and nrdFB [BSU_20040].
- GDP + Reduced_thioredoxin → dGDP + H2O + Oxidized_thioredoxin in the cytosol. Ribonucleotide reductase GDP (EC 1.17.4.1), encoded by nrdI [BSU_17370] and nrdE [BSU_17380] and nrdFB [BSU_20040].
- Reduced_thioredoxin + UDP → dUDP + H2O + Oxidized_thioredoxin in the cytosol. 2'-Deoxyuridine 5'-diphosphateoxidized-thioredoxin (EC 1.17.4.1), encoded by nrdI [BSU_17370] and nrdE [BSU_17380] and nrdFB [BSU_20040].
- H2O + UMP → Phosphate + Uridine in the cytosol. Uridine 5'-monophosphate phosphohydrolase (EC 3.1.3.5), encoded by yfkN [BSU_07840] or pynN [BSU_07330].
- ATP + Uridine → ADP + H + UMP in the cytosol. ATPuridine 5'-phosphotransferase (EC 2.7.1.213, 2.7.1.48), encoded by udk [BSU_27330].
- ATP + UMP → ADP + UDP in the cytosol. ATPnucleoside-phosphate phosphotransferase (EC 2.7.4.14, 2.7.4.22, 2.7.4.4), encoded by pyrH [BSU_16510].
- GTP + Uridine → GDP + H + UMP in the cytosol. GTPuridine 5'-phosphotransferase (EC 2.7.1.48), encoded by udk [BSU_27330].